filtered-Reactions.tbl (DriesClose/Validation-PaRMMoSaHN): urea cycle
Organism: an organism or community that the file does not name
5 reactions and 5 genes.

1. Carbon-dioxide:ammonia ligase (ADP-forming,carbamate-phosphorylating), EC 6.3.4.16, 2.7.2.5
   H2O + CO2 + NH3 + 2 ATP → Phosphate + 3 H+ + 2 ADP + Carbamoylphosphate  (cytosol)
   Genes: BCPNCO_13450

2. Carbamoyl-phosphate:L-ornithine carbamoyltransferase, EC 2.1.3.3
   Carbamoylphosphate + Ornithine → Phosphate + H+ + Citrulline  (cytosol)
   Genes: BCPNCO_01810

3. L-Citrulline:L-aspartate ligase (AMP-forming), EC 6.3.4.5
   ATP + L-Aspartate + Citrulline → PPi + 2 H+ + AMP + L-Argininosuccinate  (cytosol)
   Genes: BCPNCO_05150

4. 2-(Nomega-L-arginino)succinate arginine-lyase (fumarate-forming), EC 4.3.2.1
   L-Argininosuccinate ⇌ Fumarate + L-Arginine  (cytosol)
   Genes: BCPNCO_05155

5. L-Arginine amidinohydrolase, EC 3.5.3.1
   H2O + L-Arginine → Ornithine + Urea  (cytosol)
   Genes: BCPNCO_05560